SRR9220399.asm1 (Gibbons-Lab/2021_microbiome_course_data): penicillin breakdown
Organism: an organism or community that the file does not name
3 reactions and 4 genes.
The model file names no subsystems; reactions are grouped by the subsystem or pathway that their identifiers have in BiGG, VMH, KEGG or MetaCyc, so a group may be only a fragment of its pathway.

1. 6 aminopenicillanic acid transport via outer membrane porin
   6 Aminopenicillanic acid [extracellular space] <=> 6 Aminopenicillanic acid [periplasm]
   Genes: k141_174_116 or k141_184_7 or k141_42_112 or k141_48_17
   MetaNetX MNXR95094

2. Penicillin Amidase, EC 3.5.1.11
   H2O + Penicillin G C16H18N2O4S <=> 6 Aminopenicillanic acid + Phenylacetic acid  (periplasm)
   KEGG R04103; MetaNetX MNXR102481

3. Penicillin transport via outer membrane porin
   Penicillin G C16H18N2O4S [extracellular space] <=> Penicillin G C16H18N2O4S [periplasm]
   Genes: k141_174_116 or k141_184_7 or k141_42_112 or k141_48_17
   MetaNetX MNXR102484